Peptidoglycan biosynthesis in Lactobacillus iners
Subsystem of 147802.91 (emmamglass/ProbioticsAndWomensHealth), a genome-scale metabolic model of Lactobacillus iners. It holds 8 reactions and 8 genes.
The model file names no subsystems; reactions are grouped by the subsystem or pathway that their identifiers have in BiGG, VMH, KEGG or MetaCyc, so a group may be only a fragment of its pathway.
The model names genes by KEGG entries, such as slac:SKTS_14590. These are probably homologs, not this organism's own genes.

- UDP-N-acetylmuramoyl-L-alanyl-D-glutamyl-L-lysine + ATP + Ala-Ala <-> UDP-N-acetylmuramoyl-L-alanyl-D-glutamyl-L-lysyl-D-alanyl-D-alanine + ADP + Phosphate + H+ in the cytosol. Udp-N-Acetylmuramoyl-L-Alanyl-D-Glutamyl-L-Lysine:Alanyl-D-Alanine Ligase (Adp-Forming) (EC 6.3.2.10), encoded by slac:SKTS_14590 or rim:ROI_16740 or lga:LGAS_0264 or halk:CUU95_12670.
- Bactoprenyl diphosphate + H2O -> Phosphate + 2 H+ + Undecaprenylphosphate in the cytosol. Undecaprenyl-diphosphate phosphohydrolase (EC 3.6.1.27), encoded by lje:BUE77_03095 or paci:A4V11_10045.
- Undecaprenylphosphate + UDPMurAc(oyl-L-Ala-D-gamma-Glu-L-Lys-D-Ala-D-Ala) <-> MurAc(oyl-L-Ala-D-gamma-Glu-L-Lys-D-Ala-D-Ala)-diphospho- undecaprenol + UMP in the cytosol. Udpmurac(Oyl-L-Ala-D-Gamma-Glu-L-Lys-D-Ala-D-Ala):Undecaprenyl-Phosphate Phospho-N-Acetylmuramoyl-Pentapeptide-Transferase (EC 2.7.8.13), encoded by lga:LGAS_1206.
- UDP-N-acetylmuramoyl-L-alanyl-D-glutamyl-6-carboxy-L-lysyl-D-alanyl- D-alanine + Undecaprenylphosphate <-> Undecaprenyl-diphospho-N-acetylmuramoyl-L-alanyl-D-glutamyl-meso-2-6-diaminopimeloyl-D-alanyl-D-alanine + UMP in the cytosol. Udp-N-Acetylmuramoyl-L-Alanyl-Gamma-D-Glutamyl-Meso-2,6-Diaminopimeloyl-D-Alanyl-D-Alanine:Undecaprenyl-Phosphate Phospho-N-Acetylmuramoyl-Pentapeptide-Transferase (EC 2.7.8.13), encoded by lga:LGAS_1206.
- Undecaprenyl-diphospho-N-acetylmuramoyl-L-alanyl-D-glutamyl-meso-2-6-diaminopimeloyl-D-alanyl-D-alanine + UDP-N-acetylglucosamine <-> Undecaprenyl-diphospho-N-acetylmuramoyl--N-acetylglucosamine-L-ala-D-glu-meso-2-6-diaminopimeloyl-D-ala-D-ala + UDP in the cytosol. Udp-N-Acetyl-D-Glucosamine:Undecaprenyl-Diphospho-N-Acetylmuramoyl-L-Alanyl-Gamma-D-Glutamyl-Meso-2,6-Diaminopimeloyl-D-Alanyl-D-Alanine 4-Beta-N-Acetylglucosaminlytransferase (EC 2.4.1.227), encoded by ljh:LJP_1183c.
- UDP-N-acetylglucosamine + MurAc(oyl-L-Ala-D-gamma-Glu-L-Lys-D-Ala-D-Ala)-diphospho- undecaprenol <-> Undecaprenyl-diphospho-N-acetylmuramoyl-(N-acetylglucosamine)-L-alanyl-gamma-D-glutamyl-L-lysyl-D-alanyl-D-alanine + UDP in the cytosol. Udp-N-Acetyl-D-Glucosamine:N-Acetyl-Alpha-D-Muramyl(Oyl-L-Ala-Gamma-D-Glu-L-Lys-D-Ala-D-Ala)-Diphosphoundecaprenol 4-Beta-N-Acetylglucosaminlytransferase (EC 2.4.1.227), encoded by ljh:LJP_1183c.
- ATP + L-Lysine + UDP-N-acetylmuramoyl-L-alanyl-D-glutamate -> UDP-N-acetylmuramoyl-L-alanyl-gamma-D-glutamyl-L-lysine + ADP + Phosphate + H+ in the cytosol. UDP-N-acetylmuramoyl-L-alanyl-D-glutamate:L-lysine ligase (EC 6.3.2.7), no gene assigned.
- UDP-N-acetylmuramoyl-L-alanyl-gamma-D-glutamyl-L-lysine + ATP + Ala-Ala -> UDPMurAc(oyl-L-Ala-D-gamma-Glu-L-Lys-D-Ala-D-Ala) + ADP + Phosphate + H+ in the cytosol. UDP-N-acetylmuramoyl-L-alanyl-D-glutamyl-L-lysine:alanyl-D-alanine (EC 6.3.2.10), no gene assigned.

Genes: lga:LGAS_1206, ljh:LJP_1183c, slac:SKTS_14590, rim:ROI_16740, lga:LGAS_0264, halk:CUU95_12670, lje:BUE77_03095, paci:A4V11_10045